Cardiolipin Biosynthesis CL(11:0/i-12:0/16:0/i-20:0) (SMP0613542)

Organism: Rattus norvegicus
Category: Metabolite Pathway / Metabolic
Propagated by homology from SMP0186736

Description
Cardiolipin (CL) is an important component of the inner mitochondrial membrane where it constitutes about 20% of the total lipid composition. It is essential for the optimal function of numerous enzymes that are involved in mitochondrial energy metabolism (Wikipedia). Cardiolipin biosynthesis occurs mainly in the mitochondria, but there also exists an alternative synthesis route for CDP-diacylglycerol that takes place in the endoplasmic reticulum. This second route may supplement this pathway. All membrane-localized enzymes are coloured dark green in the image. First, dihydroxyacetone phosphate (or glycerone phosphate) from glycolysis is used by the cytosolic enzyme glycerol-3-phosphate dehydrogenase [NAD(+)] to synthesize sn-glycerol 3-phosphate. Second, the mitochondrial outer membrane enzyme glycerol-3-phosphate acyltransferase esterifies an acyl-group to the sn-1 position of sn-glycerol 3-phosphate to form 1-acyl-sn-glycerol 3-phosphate (lysophosphatidic acid or LPA). Third, the enzyme 1-acyl-sn-glycerol-3-phosphate acyltransferase converts LPA into phosphatidic acid (PA or 1,2-diacyl-sn-glycerol 3-phosphate) by esterifying an acyl-group to the sn-2 position of the glycerol backbone. PA is then transferred to the inner mitochondrial membrane to continue cardiolipin synthesis. Fourth, magnesium-dependent phosphatidate cytidylyltransferase catalyzes the conversion of PA into CDP-diacylglycerol. Fifth, CDP-diacylglycerol--glycerol-3-phosphate 3-phosphatidyltransferase synthesizes phosphatidylglycerophosphate (PGP). Sixth, phosphatidylglycerophosphatase and protein-tyrosine phosphatase dephosphorylates PGP to form phosphatidylglycerol (PG). Last, cardiolipin synthase catalyzes the synthesis of cardiolipin by transferring a phosphatidyl group from a second CDP-diacylglycerol to PG. It requires a divalent metal cation cofactor.

References
PMID 15057822, PMID 22673903, PMID 15489334, PMID 15632090